De Novo Triacylglycerol Biosynthesis TG(22:0/i-17:0/i-17:0) (SMP0106331, PW107372)

Organism: Rattus norvegicus
Category: Metabolic

Reactions:
1. NADH + Dihydroxyacetone phosphate + Hydrogen Ion => NAD + Glycerol 3-phosphate; catalyst: Glycerol-3-phosphate dehydrogenase [NAD(+)], cytoplasmic (Gpd1l)
2. Docosanoyl-CoA + Glycerol 3-phosphate => Coenzyme A + LPA(22:0/0:0); catalyst: Glycerol-3-phosphate acyltransferase 2, mitochondrial (Gpat2)
3. Transport: LPA(22:0/0:0) [Mitochondrial Outer Membrane] => LPA(22:0/0:0) [Endoplasmic Reticulum Membrane]
4. Isoheptadecanoyl-CoA + LPA(22:0/0:0) => Coenzyme A + PA(22:0/i-17:0); catalyst: 1-acylglycerol-3-phosphate O-acyltransferase 1
5. PA(22:0/i-17:0) + Water => DG(22:0/i-17:0/0:0) + Phosphate; catalyst: Lipin 2
6. DG(22:0/i-17:0/0:0) + Isoheptadecanoyl-CoA => Coenzyme A + TG(22:0/i-17:0/i-17:0); catalyst: Diacylglycerol O-acyltransferase (Dgat1)

Linked pathways:
Glycolysis via Dihydroxyacetone phosphate

Proteins:
Glycerol-3-phosphate dehydrogenase [NAD(+)] (Gpd1l, D3ZAP9); Glycerol-3-phosphate acyltransferase 2, mitochondrial (Gpat2, D3ZI76); 1-acylglycerol-3-phosphate O-acyltransferase 1; Lipin 2; Diacylglycerol O-acyltransferase 1 (Dgat1, Q9ERM3)

Metabolites:
Coenzyme A; DG(22:0/i-17:0/0:0); Dihydroxyacetone phosphate; Docosanoyl-CoA; Glycerol 3-phosphate; Hydrogen Ion; Isoheptadecanoyl-CoA; LPA(22:0/0:0); NAD; NADH; PA(22:0/i-17:0); Phosphate; TG(22:0/i-17:0/i-17:0); Water

Description:
A triglyceride (TG, triacylglycerol, TAG, or triacylglyceride) is an ester derived from glycerol and three fatty acids. Triglycerides are the main constituents of body fat in humans and other animals, as well as vegetable fat. They are also present in the blood to enable the bidirectional transference of adipose fat and blood glucose from the liver, and are a major component of human skin oils (Wikipedia). De novo biosynthesis of triglycerides is also known as the phosphatidic acid pathway, and it is mainly associated with the liver and adipose tissue. All membrane-localized enzymes are coloured dark green in the image. First, dihydroxyacetone phosphate (or glycerone phosphate) from glycolysis is used by the cytosolic enzyme glycerol-3-phosphate dehydrogenase [NAD(+)] to synthesize sn-glycerol 3-phosphate. Second, the mitochondrial outer membrane enzyme glycerol-3-phosphate acyltransferase esterifies an acyl-group to the sn-1 position of sn-glycerol 3-phosphate to form 1-acyl-sn-glycerol 3-phosphate (lysophosphatidic acid or LPA). The next three steps are localized to the endoplasmic reticulum membrane. The enzyme 1-acyl-sn-glycerol-3-phosphate acyltransferase converts LPA into phosphatidic acid (1,2-diacyl-sn-glycerol 3-phosphate) by esterifying an acyl-group to the sn-2 position of the glycerol backbone. Next, magnesium-dependent phosphatidate phosphatase catalyzes the conversion of phosphatidic acid into diacylglycerol. Last, the enzyme diacylglycerol O-acyltransferase synthesizes triacylglycerol from diacylglycerol and a fatty acyl-CoA.